Propanoate metabolism in an organism or community that the file does not name
Subsystem of PSTv4_post_ensemble1 (gregmedlock/psy_recon), a genome-scale metabolic model of an organism or community that the file does not name. It holds 3 reactions and 4 genes.

reaction | equation | compartment | EC | gene rule | PMID
methylmalonate-semialdehyde dehydrogenase (malonic semialdehyde) | NAD + CoA + 3-Oxopropanoate <-> NADH + CO2 + Acetyl-CoA | cytosol | 1.2.1.18, 1.2.1.27 | PSPTO_0775 or PSPTO_0782 | -
Propanoate:CoA ligase (AMP-forming) | Propionyladenylate + PPi -> Propionate + H+ + ATP | cytosol | 6.2.1.1, 6.2.1.17 | PSPTO_1825 | - Closed in the default model.
acetyl-CoA:phosphate acetyltransferase | H+ + Phosphate + Propionyl-CoA -> Propionyl phosphate + CoA | cytosol | 2.3.1.8 | PSPTO_1169 | - Closed in the default model.